A KEGG organism pathway
Organism: Aeromonas sp. 1805 (Prokaryotes > Bacteria > other Gammaproteobacteria > Aeromonas)
Genes are placed on KEGG's reference pathway by orthology. The organism may not use every step.

[Reactions]
  UDP-N-acetyl-alpha-D-glucosamine => UDP-N-acetyl-3-(1-carboxyvinyl)-D-glucosamine. Phosphoenolpyruvate + UDP-N-acetyl-alpha-D-glucosamine <=> UDP-N-acetyl-3-(1-carboxyvinyl)-D-glucosamine + Orthophosphate (R00660, EC 2.5.1.7). Catalysed by UDP-N-acetylglucosamine 1-carboxyvinyltransferase: murA (E5E96_05415).
  UDP-N-acetyl-3-(1-carboxyvinyl)-D-glucosamine => UDP-N-acetylmuramate. UDP-N-acetylmuramate + NAD+ <=> UDP-N-acetyl-3-(1-carboxyvinyl)-D-glucosamine + NADH + H+ (R03191, EC 1.3.1.98). Catalysed by UDP-N-acetylmuramate dehydrogenase: murB (E5E96_06000).
  UDP-N-acetylmuramate => UDP-N-acetylmuramoyl-L-alanine. ATP + UDP-N-acetylmuramate + L-Alanine <=> ADP + Orthophosphate + UDP-N-acetylmuramoyl-L-alanine (R03193, EC 6.3.2.8). Catalysed by UDP-N-acetylmuramate--alanine ligase: murC (E5E96_04930).
  UDP-N-acetylmuramoyl-L-alanine => UDP-N-acetylmuramoyl-L-alanyl-D-glutamate. ATP + UDP-N-acetylmuramoyl-L-alanine + D-Glutamate <=> ADP + Orthophosphate + UDP-N-acetylmuramoyl-L-alanyl-D-glutamate (R02783, EC 6.3.2.9). Catalysed by UDP-N-acetylmuramoylalanine--D-glutamate ligase: E5E96_04945.
  UDP-N-acetylmuramoyl-L-alanyl-gamma-D-glutamyl-L-lysine + D-Alanyl-D-alanine => UDPMurNAc(oyl-L-Ala-D-gamma-Glu-L-Lys-D-Ala-D-Ala). ATP + UDP-N-acetylmuramoyl-L-alanyl-gamma-D-glutamyl-L-lysine + D-Alanyl-D-alanine <=> ADP + Orthophosphate + UDPMurNAc(oyl-L-Ala-D-gamma-Glu-L-Lys-D-Ala-D-Ala) (R04573, EC 6.3.2.10). Catalysed by UDP-N-acetylmuramoyl-tripeptide--D-alanyl-D-alanine ligase: murF (E5E96_04955).
  UDPMurNAc(oyl-L-Ala-D-gamma-Glu-L-Lys-D-Ala-D-Ala) + di-trans,poly-cis-Undecaprenyl phosphate => MurAc(oyl-L-Ala-D-gamma-Glu-L-Lys-D-Ala-D-Ala)-diphospho-undecaprenol. UDPMurNAc(oyl-L-Ala-D-gamma-Glu-L-Lys-D-Ala-D-Ala) + di-trans,poly-cis-Undecaprenyl phosphate <=> UMP + MurAc(oyl-L-Ala-D-gamma-Glu-L-Lys-D-Ala-D-Ala)-diphospho-undecaprenol (R05629, EC 2.7.8.13). Catalysed by phospho-N-acetylmuramoyl-pentapeptide-transferase: mraY (E5E96_04950).
  MurAc(oyl-L-Ala-D-gamma-Glu-L-Lys-D-Ala-D-Ala)-diphospho-undecaprenol => Undecaprenyl-diphospho-N-acetylmuramoyl-(N-acetylglucosamine)-L-alanyl-gamma-D-glutamyl-L-lysyl-D-alanyl-D-alanine. MurAc(oyl-L-Ala-D-gamma-Glu-L-Lys-D-Ala-D-Ala)-diphospho-undecaprenol + UDP-N-acetyl-alpha-D-glucosamine <=> Undecaprenyl-diphospho-N-acetylmuramoyl-(N-acetylglucosamine)-L-alanyl-gamma-D-glutamyl-L-lysyl-D-alanyl-D-alanine + UDP (R05662, EC 2.4.1.227). Catalysed by UDP-N-acetylglucosamine--N-acetylmuramyl-(pentapeptide) pyrophosphoryl-undecaprenol N-acetylglucosamine transferase: murG (E5E96_04935).
  UDP-N-acetylmuramoyl-L-alanyl-D-glutamate => UDP-N-acetylmuramoyl-L-alanyl-gamma-D-glutamyl-meso-2,6-diaminopimelate. ATP + UDP-N-acetylmuramoyl-L-alanyl-D-glutamate + meso-2,6-Diaminoheptanedioate <=> ADP + Orthophosphate + UDP-N-acetylmuramoyl-L-alanyl-gamma-D-glutamyl-meso-2,6-diaminopimelate (R02788, EC 6.3.2.13). Catalysed by UDP-N-acetylmuramoyl-L-alanyl-D-glutamate--2,6-diaminopimelate ligase: murE (E5E96_04960).
  UDP-N-acetylmuramoyl-L-alanyl-gamma-D-glutamyl-meso-2,6-diaminopimelate + D-Alanyl-D-alanine => UDP-N-acetylmuramoyl-L-alanyl-D-glutamyl-6-carboxy-L-lysyl-D-alanyl-D-alanine. ATP + UDP-N-acetylmuramoyl-L-alanyl-gamma-D-glutamyl-meso-2,6-diaminopimelate + D-Alanyl-D-alanine <=> ADP + Orthophosphate + UDP-N-acetylmuramoyl-L-alanyl-D-glutamyl-6-carboxy-L-lysyl-D-alanyl-D-alanine (R04617, EC 6.3.2.10). Catalysed by UDP-N-acetylmuramoyl-tripeptide--D-alanyl-D-alanine ligase: murF.
  UDP-N-acetylmuramoyl-L-alanyl-D-glutamyl-6-carboxy-L-lysyl-D-alanyl-D-alanine + di-trans,poly-cis-Undecaprenyl phosphate => Undecaprenyl-diphospho-N-acetylmuramoyl-L-alanyl-D-glutamyl-meso-2,6-diaminopimeloyl-D-alanyl-D-alanine. UDP-N-acetylmuramoyl-L-alanyl-D-glutamyl-6-carboxy-L-lysyl-D-alanyl-D-alanine + di-trans,poly-cis-Undecaprenyl phosphate <=> UMP + Undecaprenyl-diphospho-N-acetylmuramoyl-L-alanyl-D-glutamyl-meso-2,6-diaminopimeloyl-D-alanyl-D-alanine (R05630, EC 2.7.8.13). Catalysed by phospho-N-acetylmuramoyl-pentapeptide-transferase: mraY.
  Undecaprenyl-diphospho-N-acetylmuramoyl-L-alanyl-D-glutamyl-meso-2,6-diaminopimeloyl-D-alanyl-D-alanine => Undecaprenyl-diphospho-N-acetylmuramoyl-(N-acetylglucosamine)-L-alanyl-D-glutamyl-meso-2,6-diaminopimeloyl-D-alanyl-D-alanine. Undecaprenyl-diphospho-N-acetylmuramoyl-L-alanyl-D-glutamyl-meso-2,6-diaminopimeloyl-D-alanyl-D-alanine + UDP-N-acetyl-alpha-D-glucosamine <=> Undecaprenyl-diphospho-N-acetylmuramoyl-(N-acetylglucosamine)-L-alanyl-D-glutamyl-meso-2,6-diaminopimeloyl-D-alanyl-D-alanine + UDP (R05032, EC 2.4.1.227). Catalysed by UDP-N-acetylglucosamine--N-acetylmuramyl-(pentapeptide) pyrophosphoryl-undecaprenol N-acetylglucosamine transferase: murG.
  UDP-N-acetyl-3-(1-carboxyvinyl)-D-glucosamine => UDP-N-acetylmuramate. UDP-N-acetylmuramate + NADP+ <=> UDP-N-acetyl-3-(1-carboxyvinyl)-D-glucosamine + NADPH + H+ (R03192, EC 1.3.1.98). Catalysed by UDP-N-acetylmuramate dehydrogenase: murB.
  D-Alanine <=> D-Alanyl-D-alanine. ATP + 2 D-Alanine <=> ADP + Orthophosphate + D-Alanyl-D-alanine (R01150, EC 6.3.2.4). Catalysed by D-alanine-D-alanine ligase: E5E96_17900.
  trans,trans-Farnesyl diphosphate => di-trans,poly-cis-Undecaprenyl diphosphate. trans,trans-Farnesyl diphosphate + 8 Isopentenyl diphosphate <=> di-trans,poly-cis-Undecaprenyl diphosphate + 8 Diphosphate (R06447, EC 2.5.1.31). Catalysed by undecaprenyl diphosphate synthase: uppS (E5E96_13430).
  di-trans,poly-cis-Undecaprenyl diphosphate => di-trans,poly-cis-Undecaprenyl phosphate. di-trans,poly-cis-Undecaprenyl diphosphate + H2O <=> di-trans,poly-cis-Undecaprenyl phosphate + Orthophosphate (R05627, EC 3.6.1.27). Catalysed by undecaprenyl-diphosphatase: E5E96_06350; undecaprenyl-diphosphatase: E5E96_11775.

[Other genes on the map]
  mtgA (E5E96_19345): (GenBank) monofunctional biosynthetic peptidoglycan transglycosylase [K03814; EC 2.4.99.28]
  mrcB (E5E96_03135): (GenBank) penicillin-binding protein 1B [K05365; EC 2.4.99.28, 3.4.16.4]
  pbpC (E5E96_16080): (GenBank) penicillin-binding protein 1C [K05367; EC 2.4.99.28]
  ftsW (E5E96_04940): (GenBank) cell division protein FtsW [K03588; EC 2.4.99.28]
  rodA (E5E96_01795): (GenBank) rod shape-determining protein RodA [K05837; EC 2.4.99.28]
  mrdA (E5E96_01790): (GenBank) penicillin-binding protein 2 [K05515; EC 3.4.16.4]
  E5E96_04965: peptidoglycan glycosyltransferase FtsI [K03587; EC 3.4.16.4]
  E5E96_01815: D-alanyl-D-alanine carboxypeptidase [K07258; EC 3.4.16.4]
  dacB (E5E96_20830): (GenBank) D-alanyl-D-alanine carboxypeptidase/D-alanyl-D-alanine-endopeptidase [K07259; EC 3.4.16.4, 3.4.21.-]

This pathway is Peptidoglycan biosynthesis - Aeromonas sp. 1805.
KEGG pathway aerz00550
Class: Metabolism > Glycan biosynthesis and metabolism
